EMBL GEMs Bacillus subtilis subsp subtilis str 168: Purine and Pyrimidine Biosynthesis
Organism: Bacillus subtilis subsp subtilis str 168
20 reactions and 21 genes.
The model file names no subsystems; reactions are grouped by the subsystem or pathway that their identifiers have in BiGG, VMH, KEGG or MetaCyc, so a group may be only a fragment of its pathway.

- L-Aspartate + Carbamoyl phosphate => N-Carbamoyl-L-aspartate + H+ + Phosphate in the cytosol. Aspartate carbamoyltransferase (EC 2.1.3.2), encoded by NP_389432.2.
- (S)-Dihydroorotate + H2O <=> N-Carbamoyl-L-aspartate + H+ in the cytosol. Dihydroorotase (EC 3.5.2.3), encoded by NP_389433.2.
- ATP + L-Glutamine + H2O + UTP => ADP + CTP + L-Glutamate + 2 H+ + Phosphate in the cytosol. CTP synthase (glutamine) (EC 6.3.4.2), encoded by NP_391596.1.
- (S)-Dihydroorotate + O2 => Hydrogen peroxide + Orotate in the cytosol. Dihydoorotic acid dehydrogenase  irreversible (EC 1.3.99.11), encoded by NP_389436.1 and NP_389437.1.
- Orotidine 5'-phosphate + Diphosphate <=> Orotate + 5-Phospho-alpha-D-ribose 1-diphosphate in the cytosol. Orotate phosphoribosyltransferase (EC 2.4.2.10), encoded by NP_389439.1.
- L-Glutamine + H2O + 5-Phospho-alpha-D-ribose 1-diphosphate => L-Glutamate + Diphosphate + 5-Phospho-beta-D-ribosylamine in the cytosol. Glutamine phosphoribosyldiphosphate amidotransferase (EC 2.4.2.14), encoded by NP_388531.2.
- ATP + Glycine + 5-Phospho-beta-D-ribosylamine <=> ADP + N1-(5-Phospho-D-ribosyl)glycinamide + H+ + Phosphate in the cytosol. Phosphoribosylglycinamide synthase (EC 6.3.4.13), encoded by NP_388535.1.
- 10-Formyltetrahydrofolate + N1-(5-Phospho-D-ribosyl)glycinamide <=> N2-Formyl-N1-(5-phospho-D-ribosyl)glycinamide + H+ + 5,6,7,8-Tetrahydrofolate in the cytosol. Phosphoribosylglycinamide formyltransferase (EC 2.1.2.2), encoded by NP_388533.2.
- ATP + N2-Formyl-N1-(5-phospho-D-ribosyl)glycinamide + L-Glutamine + H2O => ADP + 2-(Formamido)-N1-(5-phospho-D-ribosyl)acetamidine + L-Glutamate + H+ + Phosphate in the cytosol. Phosphoribosylformylglycinamidine synthase (EC 6.3.5.3), encoded by NP_388666.1.
- 10-Formyltetrahydrofolate + 5-Amino-1-(5-Phospho-D-ribosyl)imidazole-4-carboxamide <=> 5-Formamido-1-(5-phospho-D-ribosyl)imidazole-4-carboxamide + 5,6,7,8-Tetrahydrofolate in the cytosol. Phosphoribosylaminoimidazolecarboxamide formyltransferase (EC 2.1.2.3), encoded by NP_388534.2.
- ATP + Formate + N1-(5-Phospho-D-ribosyl)glycinamide => ADP + N2-Formyl-N1-(5-phospho-D-ribosyl)glycinamide + H+ + Phosphate in the cytosol. GAR transformylase-T (EC 2.1.2.-), encoded by NP_388105.1.
- H+ + Orotidine 5'-phosphate => CO2 + UMP in the cytosol. Orotidine-5'-phosphate decarboxylase (EC 4.1.1.23), encoded by NP_389438.1.
- 5-amino-1-(5-phospho-D-ribosyl)imidazole-4-carboxylate + L-Aspartate + ATP => (S)-2-[5-Amino-1-(5-phospho-D-ribosyl)imidazole-4-carboxamido]succinate + ADP + H+ + Phosphate in the cytosol. Phosphoribosylaminoimidazolesuccinocarboxamide synthase (EC 6.3.2.6), encoded by NP_388527.1.
- (S)-2-[5-Amino-1-(5-phospho-D-ribosyl)imidazole-4-carboxamido]succinate <=> 5-Amino-1-(5-Phospho-D-ribosyl)imidazole-4-carboxamide + Fumarate in the cytosol. Adenylosuccinate lyase (EC 4.3.2.2), encoded by NP_388526.1.
- N6-(1,2-Dicarboxyethyl)-AMP <=> AMP + Fumarate in the cytosol. Adenylsuccinate lyase (EC 4.3.2.2), encoded by NP_388526.1.
- L-Aspartate + GTP + IMP => N6-(1,2-Dicarboxyethyl)-AMP + GDP + 2 H+ + Phosphate in the cytosol. Adenylosuccinate synthase (EC 6.3.4.4), encoded by NP_391922.1.
- DATP + GMP <=> DADP + GDP in the cytosol. Guanylate kinase  GMPdATP (EC 2.7.4.8), encoded by NP_389450.2.
- GMP + 2 H+ + NADPH => IMP + NADP+ + Ammonium in the cytosol. GMP reductase (EC 1.7.1.7), encoded by NP_391093.2.
- H2O + IMP + NAD+ => H+ + NADH + Xanthosine 5'-phosphate in the cytosol. IMP dehydrogenase (EC 1.1.1.205), encoded by NP_387890.1 or NP_388804.1.
- ATP + L-Glutamine + H2O + Xanthosine 5'-phosphate => AMP + L-Glutamate + GMP + 2 H+ + Diphosphate in the cytosol. GMP synthase (EC 6.3.5.2), encoded by NP_388517.2.